A KEGG organism pathway
Organism: Mycobacterium malmoense (Prokaryotes > Bacteria > Actinomycetota > Mycobacterium) (part 1 of 8)
Genes are placed on KEGG's reference pathway by orthology. The organism may not use every step.

[Reaction sequence 1]
1. Acetyl-[acyl-carrier protein] + Malonyl-[acyl-carrier protein] <=> Acetoacetyl-[acp]. Acetyl-[acyl-carrier protein] + Malonyl-[acyl-carrier protein] <=> Acetoacetyl-[acp] + CO2 + Acyl-carrier protein (R04355, EC 2.3.1.-). Catalysed by fatty acid synthase, bacteria type: K3U93_16795.
2. Acetoacetyl-[acp] <=> (3R)-3-Hydroxybutanoyl-[acyl-carrier protein]. (3R)-3-Hydroxybutanoyl-[acyl-carrier protein] + NADP+ <=> Acetoacetyl-[acp] + NADPH + H+ (R04533, EC 1.1.1.100, 2.3.1.-). Catalysed by 3-oxoacyl-[acyl-carrier protein] reductase: K3U93_00865, K3U93_02225, K3U93_03490, K3U93_09245, K3U93_16495, K3U93_16855, K3U93_17245, fabG (K3U93_17275), K3U93_22630, K3U93_23705; fatty acid synthase, bacteria type: K3U93_16795.
3. (3R)-3-Hydroxybutanoyl-[acyl-carrier protein] <=> But-2-enoyl-[acyl-carrier protein]. (3R)-3-Hydroxybutanoyl-[acyl-carrier protein] <=> But-2-enoyl-[acyl-carrier protein] + H2O (R04428, EC 2.3.1.-). Catalysed by fatty acid synthase, bacteria type: K3U93_16795.
4. But-2-enoyl-[acyl-carrier protein] <=> Butyryl-[acp]. Butyryl-[acp] + NAD+ <=> But-2-enoyl-[acyl-carrier protein] + NADH + H+ (R04429, EC 1.3.1.9, 2.3.1.-). Catalysed by enoyl-[acyl-carrier protein] reductase II: K3U93_13045; fatty acid synthase, bacteria type: K3U93_16795.
5. Butyryl-[acp] + Malonyl-[acyl-carrier protein] <=> 3-Oxohexanoyl-[acp]. Butyryl-[acp] + Malonyl-[acyl-carrier protein] <=> 3-Oxohexanoyl-[acp] + CO2 + Acyl-carrier protein (R04952, EC 2.3.1.-). Catalysed by fatty acid synthase, bacteria type: K3U93_16795.
6. 3-Oxohexanoyl-[acp] <=> (3R)-3-Hydroxyhexanoyl-[acyl-carrier protein]. (3R)-3-Hydroxyhexanoyl-[acyl-carrier protein] + NADP+ <=> 3-Oxohexanoyl-[acp] + NADPH + H+ (R04953, EC 1.1.1.100, 2.3.1.-). Catalysed by 3-oxoacyl-[acyl-carrier protein] reductase: K3U93_00865, K3U93_02225, K3U93_03490, K3U93_09245, K3U93_16495, K3U93_16855, K3U93_17245, fabG, K3U93_22630, K3U93_23705; fatty acid synthase, bacteria type: K3U93_16795.
7. (3R)-3-Hydroxyhexanoyl-[acyl-carrier protein] <=> trans-Hex-2-enoyl-[acp]. (3R)-3-Hydroxyhexanoyl-[acyl-carrier protein] <=> trans-Hex-2-enoyl-[acp] + H2O (R04954, EC 2.3.1.-). Catalysed by fatty acid synthase, bacteria type: K3U93_16795.
8. trans-Hex-2-enoyl-[acp] <=> Hexanoyl-[acp]. Hexanoyl-[acp] + NAD+ <=> trans-Hex-2-enoyl-[acp] + NADH + H+ (R04955, EC 1.3.1.9, 2.3.1.-). Catalysed by enoyl-[acyl-carrier protein] reductase II: K3U93_13045; fatty acid synthase, bacteria type: K3U93_16795.
9. Hexanoyl-[acp] + Malonyl-[acyl-carrier protein] <=> 3-Oxooctanoyl-[acp]. Hexanoyl-[acp] + Malonyl-[acyl-carrier protein] <=> 3-Oxooctanoyl-[acp] + CO2 + Acyl-carrier protein (R04957, EC 2.3.1.-). Catalysed by fatty acid synthase, bacteria type: K3U93_16795.
10. 3-Oxooctanoyl-[acp] <=> (3R)-3-Hydroxyoctanoyl-[acyl-carrier protein]. (3R)-3-Hydroxyoctanoyl-[acyl-carrier protein] + NADP+ <=> 3-Oxooctanoyl-[acp] + NADPH + H+ (R04536, EC 1.1.1.100, 2.3.1.-). Catalysed by 3-oxoacyl-[acyl-carrier protein] reductase: K3U93_00865, K3U93_02225, K3U93_03490, K3U93_09245, K3U93_16495, K3U93_16855, K3U93_17245, fabG, K3U93_22630, K3U93_23705; fatty acid synthase, bacteria type: K3U93_16795.
11. (3R)-3-Hydroxyoctanoyl-[acyl-carrier protein] <=> trans-Oct-2-enoyl-[acp]. (3R)-3-Hydroxyoctanoyl-[acyl-carrier protein] <=> trans-Oct-2-enoyl-[acp] + H2O (R04537, EC 2.3.1.-). Catalysed by fatty acid synthase, bacteria type: K3U93_16795.
12. trans-Oct-2-enoyl-[acp] <=> Octanoyl-[acp]. Octanoyl-[acp] + NAD+ <=> trans-Oct-2-enoyl-[acp] + NADH + H+ (R04958, EC 1.3.1.9, 2.3.1.-). Catalysed by enoyl-[acyl-carrier protein] reductase II: K3U93_13045; fatty acid synthase, bacteria type: K3U93_16795.
13. Octanoyl-[acp] + Malonyl-[acyl-carrier protein] <=> 3-Oxodecanoyl-[acp]. Octanoyl-[acp] + Malonyl-[acyl-carrier protein] <=> 3-Oxodecanoyl-[acp] + CO2 + Acyl-carrier protein (R04960, EC 2.3.1.-). Catalysed by fatty acid synthase, bacteria type: K3U93_16795.
14. 3-Oxodecanoyl-[acp] <=> (3R)-3-Hydroxydecanoyl-[acyl-carrier protein]. (3R)-3-Hydroxydecanoyl-[acyl-carrier protein] + NADP+ <=> 3-Oxodecanoyl-[acp] + NADPH (R04534, EC 1.1.1.100, 2.3.1.-). Catalysed by 3-oxoacyl-[acyl-carrier protein] reductase: K3U93_00865, K3U93_02225, K3U93_03490, K3U93_09245, K3U93_16495, K3U93_16855, K3U93_17245, fabG, K3U93_22630, K3U93_23705; fatty acid synthase, bacteria type: K3U93_16795.
15. (3R)-3-Hydroxydecanoyl-[acyl-carrier protein] <=> trans-Dec-2-enoyl-[acp]. (3R)-3-Hydroxydecanoyl-[acyl-carrier protein] <=> trans-Dec-2-enoyl-[acp] + H2O (R04535, EC 2.3.1.-). Catalysed by fatty acid synthase, bacteria type: K3U93_16795.
16. trans-Dec-2-enoyl-[acp] <=> Decanoyl-[acp]. Decanoyl-[acp] + NAD+ <=> trans-Dec-2-enoyl-[acp] + NADH + H+ (R04961, EC 1.3.1.9, 2.3.1.-). Catalysed by enoyl-[acyl-carrier protein] reductase II: K3U93_13045; fatty acid synthase, bacteria type: K3U93_16795.
17. Decanoyl-[acp] + Malonyl-[acyl-carrier protein] <=> 3-Oxododecanoyl-[acp]. Decanoyl-[acp] + Malonyl-[acyl-carrier protein] <=> 3-Oxododecanoyl-[acp] + CO2 + Acyl-carrier protein (R04963, EC 2.3.1.-). Catalysed by fatty acid synthase, bacteria type: K3U93_16795.
18. 3-Oxododecanoyl-[acp] <=> (3R)-3-Hydroxydodecanoyl-[acyl-carrier protein]. (3R)-3-Hydroxydodecanoyl-[acyl-carrier protein] + NADP+ <=> 3-Oxododecanoyl-[acp] + NADPH + H+ (R04964, EC 1.1.1.100, 2.3.1.-). Catalysed by 3-oxoacyl-[acyl-carrier protein] reductase: K3U93_00865, K3U93_02225, K3U93_03490, K3U93_09245, K3U93_16495, K3U93_16855, K3U93_17245, fabG, K3U93_22630, K3U93_23705; fatty acid synthase, bacteria type: K3U93_16795.
19. (3R)-3-Hydroxydodecanoyl-[acyl-carrier protein] <=> trans-Dodec-2-enoyl-[acp]. (3R)-3-Hydroxydodecanoyl-[acyl-carrier protein] <=> trans-Dodec-2-enoyl-[acp] + H2O (R04965, EC 2.3.1.-). Catalysed by fatty acid synthase, bacteria type: K3U93_16795.
20. trans-Dodec-2-enoyl-[acp] <=> Dodecanoyl-[acyl-carrier protein]. Dodecanoyl-[acyl-carrier protein] + NAD+ <=> trans-Dodec-2-enoyl-[acp] + NADH + H+ (R04724, EC 1.3.1.9, 2.3.1.-). Catalysed by enoyl-[acyl-carrier protein] reductase II: K3U93_13045; fatty acid synthase, bacteria type: K3U93_16795.
21. Dodecanoyl-[acyl-carrier protein] + Malonyl-[acyl-carrier protein] <=> 3-Oxotetradecanoyl-[acp]. Dodecanoyl-[acyl-carrier protein] + Malonyl-[acyl-carrier protein] <=> 3-Oxotetradecanoyl-[acp] + CO2 + Acyl-carrier protein (R04726, EC 2.3.1.-). Catalysed by fatty acid synthase, bacteria type: K3U93_16795.
22. 3-Oxotetradecanoyl-[acp] <=> (3R)-3-Hydroxytetradecanoyl-[acyl-carrier protein]. (3R)-3-Hydroxytetradecanoyl-[acyl-carrier protein] + NADP+ <=> 3-Oxotetradecanoyl-[acp] + NADPH + H+ (R04566, EC 1.1.1.100, 2.3.1.-). Catalysed by 3-oxoacyl-[acyl-carrier protein] reductase: K3U93_00865, K3U93_02225, K3U93_03490, K3U93_09245, K3U93_16495, K3U93_16855, K3U93_17245, fabG, K3U93_22630, K3U93_23705; fatty acid synthase, bacteria type: K3U93_16795.
23. (3R)-3-Hydroxytetradecanoyl-[acyl-carrier protein] <=> trans-Tetradec-2-enoyl-[acp]. (3R)-3-Hydroxytetradecanoyl-[acyl-carrier protein] <=> trans-Tetradec-2-enoyl-[acp] + H2O (R04568, EC 2.3.1.-). Catalysed by fatty acid synthase, bacteria type: K3U93_16795.
24. trans-Tetradec-2-enoyl-[acp] <=> Tetradecanoyl-[acp]. Tetradecanoyl-[acp] + NAD+ <=> trans-Tetradec-2-enoyl-[acp] + NADH + H+ (R04966, EC 1.3.1.9, 2.3.1.-). Catalysed by enoyl-[acyl-carrier protein] reductase II: K3U93_13045; fatty acid synthase, bacteria type: K3U93_16795.
25. Tetradecanoyl-[acp] + Malonyl-[acyl-carrier protein] <=> 3-Oxohexadecanoyl-[acp]. Tetradecanoyl-[acp] + Malonyl-[acyl-carrier protein] <=> 3-Oxohexadecanoyl-[acp] + CO2 + Acyl-carrier protein (R04968, EC 2.3.1.-). Catalysed by fatty acid synthase, bacteria type: K3U93_16795.
26. 3-Oxohexadecanoyl-[acp] <=> (3R)-3-Hydroxypalmitoyl-[acyl-carrier protein]. (3R)-3-Hydroxypalmitoyl-[acyl-carrier protein] + NADP+ <=> 3-Oxohexadecanoyl-[acp] + NADPH + H+ (R04543, EC 1.1.1.100, 2.3.1.-). Catalysed by 3-oxoacyl-[acyl-carrier protein] reductase: K3U93_00865, K3U93_02225, K3U93_03490, K3U93_09245, K3U93_16495, K3U93_16855, K3U93_17245, fabG, K3U93_22630, K3U93_23705; fatty acid synthase, bacteria type: K3U93_16795.
27. (3R)-3-Hydroxypalmitoyl-[acyl-carrier protein] <=> trans-Hexadec-2-enoyl-[acp]. (3R)-3-Hydroxypalmitoyl-[acyl-carrier protein] <=> trans-Hexadec-2-enoyl-[acp] + H2O (R04544, EC 2.3.1.-). Catalysed by fatty acid synthase, bacteria type: K3U93_16795.
28. trans-Hexadec-2-enoyl-[acp] <=> Hexadecanoyl-[acp]. Hexadecanoyl-[acp] + NAD+ <=> trans-Hexadec-2-enoyl-[acp] + NADH + H+ (R04969, EC 1.3.1.9, 2.3.1.-). Catalysed by enoyl-[acyl-carrier protein] reductase II: K3U93_13045; fatty acid synthase, bacteria type: K3U93_16795.

[Reaction sequence 2 (genes listed for only part of it)]
1. Palmitoyl-CoA <=> trans-Hexadec-2-enoyl-CoA. Palmitoyl-CoA + FAD <=> trans-Hexadec-2-enoyl-CoA + FADH2 (R01279, EC 1.3.3.6, 1.3.8.7, 1.3.8.8). Catalysed by acyl-CoA oxidase: K3U93_15430; acyl-CoA dehydrogenase: K3U93_00515, K3U93_01285, K3U93_01475, K3U93_02045, K3U93_03485, K3U93_06900, K3U93_06930, K3U93_16485, K3U93_19785, K3U93_23850; long-chain-acyl-CoA dehydrogenase: K3U93_02935, K3U93_08845, K3U93_09250.
2. trans-Hexadec-2-enoyl-CoA <=> (S)-3-Hydroxyhexadecanoyl-CoA. (S)-3-Hydroxyhexadecanoyl-CoA <=> trans-Hexadec-2-enoyl-CoA + H2O (R04738, EC 4.2.1.17). Catalysed by enoyl-CoA hydratase: K3U93_07380, K3U93_10370, K3U93_16450, K3U93_16585, K3U93_19170; 3-hydroxyacyl-CoA dehydrogenase / enoyl-CoA hydratase / 3-hydroxybutyryl-CoA epimerase: K3U93_03830.
3. (S)-3-Hydroxyhexadecanoyl-CoA <=> 3-Oxopalmitoyl-CoA. (S)-3-Hydroxyhexadecanoyl-CoA + NAD+ <=> 3-Oxopalmitoyl-CoA + NADH + H+ (R04737, EC 1.1.1.35). Catalysed by 3-hydroxyacyl-CoA dehydrogenase / enoyl-CoA hydratase / 3-hydroxybutyryl-CoA epimerase: K3U93_03830.
4. 3-Oxopalmitoyl-CoA <=> Tetradecanoyl-CoA + Acetyl-CoA. Tetradecanoyl-CoA + Acetyl-CoA <=> CoA + 3-Oxopalmitoyl-CoA (R03991, EC 2.3.1.16). Catalysed by acetyl-CoA acyltransferase: K3U93_03500, K3U93_05955, K3U93_08500, K3U93_15170, K3U93_18715, K3U93_21250.
5. Tetradecanoyl-CoA <=> trans-Tetradec-2-enoyl-CoA. Tetradecanoyl-CoA + FAD <=> trans-Tetradec-2-enoyl-CoA + FADH2 (R03990, EC 1.3.3.6, 1.3.8.7, 1.3.8.8). Catalysed by acyl-CoA oxidase: K3U93_15430; acyl-CoA dehydrogenase: K3U93_00515, K3U93_01285, K3U93_01475, K3U93_02045, K3U93_03485, K3U93_06900, K3U93_06930, K3U93_16485, K3U93_19785, K3U93_23850; long-chain-acyl-CoA dehydrogenase: K3U93_02935, K3U93_08845, K3U93_09250.
6. trans-Tetradec-2-enoyl-CoA <=> (S)-3-Hydroxytetradecanoyl-CoA. (S)-3-Hydroxytetradecanoyl-CoA <=> trans-Tetradec-2-enoyl-CoA + H2O (R04740, EC 4.2.1.17). Catalysed by enoyl-CoA hydratase: K3U93_07380, K3U93_10370, K3U93_16450, K3U93_16585, K3U93_19170; 3-hydroxyacyl-CoA dehydrogenase / enoyl-CoA hydratase / 3-hydroxybutyryl-CoA epimerase: K3U93_03830.
7. (S)-3-Hydroxytetradecanoyl-CoA <=> 3-Oxotetradecanoyl-CoA. (S)-3-Hydroxytetradecanoyl-CoA + NAD+ <=> 3-Oxotetradecanoyl-CoA + NADH (R04739, EC 1.1.1.35). Catalysed by 3-hydroxyacyl-CoA dehydrogenase / enoyl-CoA hydratase / 3-hydroxybutyryl-CoA epimerase: K3U93_03830.
8. 3-Oxotetradecanoyl-CoA <=> Lauroyl-CoA + Acetyl-CoA. Lauroyl-CoA + Acetyl-CoA <=> CoA + 3-Oxotetradecanoyl-CoA (R03858, EC 2.3.1.16). Catalysed by acetyl-CoA acyltransferase: K3U93_03500, K3U93_05955, K3U93_08500, K3U93_15170, K3U93_18715, K3U93_21250.
9. Lauroyl-CoA <=> 2-trans-Dodecenoyl-CoA. Lauroyl-CoA + FAD <=> 2-trans-Dodecenoyl-CoA + FADH2 (R03857, EC 1.3.3.6, 1.3.8.7, 1.3.8.8). Catalysed by acyl-CoA oxidase: K3U93_15430; acyl-CoA dehydrogenase: K3U93_00515, K3U93_01285, K3U93_01475, K3U93_02045, K3U93_03485, K3U93_06900, K3U93_06930, K3U93_16485, K3U93_19785, K3U93_23850; long-chain-acyl-CoA dehydrogenase: K3U93_02935, K3U93_08845, K3U93_09250.
10. 2-trans-Dodecenoyl-CoA <=> (S)-3-Hydroxydodecanoyl-CoA. (S)-3-Hydroxydodecanoyl-CoA <=> 2-trans-Dodecenoyl-CoA + H2O (R04170, EC 4.2.1.17). Catalysed by enoyl-CoA hydratase: K3U93_07380, K3U93_10370, K3U93_16450, K3U93_16585, K3U93_19170; 3-hydroxyacyl-CoA dehydrogenase / enoyl-CoA hydratase / 3-hydroxybutyryl-CoA epimerase: K3U93_03830.
11. (S)-3-Hydroxydodecanoyl-CoA <=> 3-Oxododecanoyl-CoA. (S)-3-Hydroxydodecanoyl-CoA + NAD+ <=> 3-Oxododecanoyl-CoA + NADH + H+ (R04741, EC 1.1.1.35). Catalysed by 3-hydroxyacyl-CoA dehydrogenase / enoyl-CoA hydratase / 3-hydroxybutyryl-CoA epimerase: K3U93_03830.
12. 3-Oxododecanoyl-CoA <=> Decanoyl-CoA + Acetyl-CoA. Decanoyl-CoA + Acetyl-CoA <=> CoA + 3-Oxododecanoyl-CoA (R04742, EC 2.3.1.16). Catalysed by acetyl-CoA acyltransferase: K3U93_03500, K3U93_05955, K3U93_08500, K3U93_15170, K3U93_18715, K3U93_21250.
13. Decanoyl-CoA <=> trans-Dec-2-enoyl-CoA. Decanoyl-CoA + FAD <=> trans-Dec-2-enoyl-CoA + FADH2 (R04754, EC 1.3.3.6, 1.3.8.7, 1.3.8.8). Catalysed by acyl-CoA oxidase: K3U93_15430; acyl-CoA dehydrogenase: K3U93_00515, K3U93_01285, K3U93_01475, K3U93_02045, K3U93_03485, K3U93_06900, K3U93_06930, K3U93_16485, K3U93_19785, K3U93_23850; long-chain-acyl-CoA dehydrogenase: K3U93_02935, K3U93_08845, K3U93_09250.
14. trans-Dec-2-enoyl-CoA <=> (S)-Hydroxydecanoyl-CoA. (S)-Hydroxydecanoyl-CoA <=> trans-Dec-2-enoyl-CoA + H2O (R04744, EC 4.2.1.17). Catalysed by enoyl-CoA hydratase: K3U93_07380, K3U93_10370, K3U93_16450, K3U93_16585, K3U93_19170; 3-hydroxyacyl-CoA dehydrogenase / enoyl-CoA hydratase / 3-hydroxybutyryl-CoA epimerase: K3U93_03830.
15. (S)-Hydroxydecanoyl-CoA <=> 3-Oxodecanoyl-CoA. Reaction R04743. No gene is listed for this step.
16. 3-Oxodecanoyl-CoA <=> Octanoyl-CoA + Acetyl-CoA. Octanoyl-CoA + Acetyl-CoA <=> CoA + 3-Oxodecanoyl-CoA (R03778, EC 2.3.1.16). Catalysed by acetyl-CoA acyltransferase: K3U93_03500, K3U93_05955, K3U93_08500, K3U93_15170, K3U93_18715, K3U93_21250.
17. Octanoyl-CoA <=> trans-Oct-2-enoyl-CoA. Octanoyl-CoA + FAD <=> trans-Oct-2-enoyl-CoA + FADH2 (R03777, EC 1.3.3.6, 1.3.8.7, 1.3.8.8). Catalysed by acyl-CoA oxidase: K3U93_15430; acyl-CoA dehydrogenase: K3U93_00515, K3U93_01285, K3U93_01475, K3U93_02045, K3U93_03485, K3U93_06900, K3U93_06930, K3U93_16485, K3U93_19785, K3U93_23850; long-chain-acyl-CoA dehydrogenase: K3U93_02935, K3U93_08845, K3U93_09250.
18. trans-Oct-2-enoyl-CoA <=> (S)-3-Hydroxyoctanoyl-CoA. (S)-3-Hydroxyoctanoyl-CoA <=> trans-Oct-2-enoyl-CoA + H2O (R04746, EC 4.2.1.17). Catalysed by enoyl-CoA hydratase: K3U93_07380, K3U93_10370, K3U93_16450, K3U93_16585, K3U93_19170; 3-hydroxyacyl-CoA dehydrogenase / enoyl-CoA hydratase / 3-hydroxybutyryl-CoA epimerase: K3U93_03830.
19. (S)-3-Hydroxyoctanoyl-CoA <=> 3-Oxooctanoyl-CoA. (S)-3-Hydroxyoctanoyl-CoA + NAD+ <=> 3-Oxooctanoyl-CoA + NADH + H+ (R04745, EC 1.1.1.35). Catalysed by 3-hydroxyacyl-CoA dehydrogenase / enoyl-CoA hydratase / 3-hydroxybutyryl-CoA epimerase: K3U93_03830.
20. 3-Oxooctanoyl-CoA <=> Hexanoyl-CoA + Acetyl-CoA. Hexanoyl-CoA + Acetyl-CoA <=> CoA + 3-Oxooctanoyl-CoA (R04747, EC 2.3.1.16). Catalysed by acetyl-CoA acyltransferase: K3U93_03500, K3U93_05955, K3U93_08500, K3U93_15170, K3U93_18715, K3U93_21250.
21. Hexanoyl-CoA <=> trans-Hex-2-enoyl-CoA. Hexanoyl-CoA + FAD <=> trans-Hex-2-enoyl-CoA + FADH2 (R04751, EC 1.3.3.6, 1.3.8.7, 1.3.8.8). Catalysed by acyl-CoA oxidase: K3U93_15430; acyl-CoA dehydrogenase: K3U93_00515, K3U93_01285, K3U93_01475, K3U93_02045, K3U93_03485, K3U93_06900, K3U93_06930, K3U93_16485, K3U93_19785, K3U93_23850; long-chain-acyl-CoA dehydrogenase: K3U93_02935, K3U93_08845, K3U93_09250.
22. trans-Hex-2-enoyl-CoA <=> (S)-Hydroxyhexanoyl-CoA. (S)-Hydroxyhexanoyl-CoA <=> trans-Hex-2-enoyl-CoA + H2O (R04749, EC 4.2.1.17). Catalysed by enoyl-CoA hydratase: K3U93_07380, K3U93_10370, K3U93_16450, K3U93_16585, K3U93_19170; 3-hydroxyacyl-CoA dehydrogenase / enoyl-CoA hydratase / 3-hydroxybutyryl-CoA epimerase: K3U93_03830.
23. (S)-Hydroxyhexanoyl-CoA <=> 3-Oxohexanoyl-CoA. (S)-Hydroxyhexanoyl-CoA + NAD+ <=> 3-Oxohexanoyl-CoA + NADH + H+ (R04748, EC 1.1.1.35). Catalysed by 3-hydroxyacyl-CoA dehydrogenase / enoyl-CoA hydratase / 3-hydroxybutyryl-CoA epimerase: K3U93_03830.
24. 3-Oxohexanoyl-CoA <=> Butanoyl-CoA + Acetyl-CoA. Acetyl-CoA + Butanoyl-CoA <=> CoA + 3-Oxohexanoyl-CoA (R01177, EC 2.3.1.16, 2.3.1.9). Catalysed by acetyl-CoA C-acetyltransferase: K3U93_02230, K3U93_03825, K3U93_12685, K3U93_17150, K3U93_17270, K3U93_17425, K3U93_19150, K3U93_22410, K3U93_22530, K3U93_22620; acetyl-CoA acyltransferase: K3U93_03500, K3U93_05955, K3U93_08500, K3U93_15170, K3U93_18715, K3U93_21250.
25. Butanoyl-CoA <=> Crotonoyl-CoA. Butanoyl-CoA + FAD <=> FADH2 + Crotonoyl-CoA (R01175, EC 1.3.3.6, 1.3.8.7). Catalysed by acyl-CoA oxidase: K3U93_15430; acyl-CoA dehydrogenase: K3U93_00515, K3U93_01285, K3U93_01475, K3U93_02045, K3U93_03485, K3U93_06900, K3U93_06930, K3U93_16485, K3U93_19785, K3U93_23850.
26. Crotonoyl-CoA <=> (S)-3-Hydroxybutanoyl-CoA. (S)-3-Hydroxybutanoyl-CoA <=> Crotonoyl-CoA + H2O (R03026, EC 4.2.1.17). Catalysed by enoyl-CoA hydratase: K3U93_07380, K3U93_10370, K3U93_16450, K3U93_16585, K3U93_19170; 3-hydroxyacyl-CoA dehydrogenase / enoyl-CoA hydratase / 3-hydroxybutyryl-CoA epimerase: K3U93_03830.
27. (S)-3-Hydroxybutanoyl-CoA <=> Acetoacetyl-CoA. (S)-3-Hydroxybutanoyl-CoA + NAD+ <=> Acetoacetyl-CoA + NADH + H+ (R01975, EC 1.1.1.35). Catalysed by 3-hydroxyacyl-CoA dehydrogenase / enoyl-CoA hydratase / 3-hydroxybutyryl-CoA epimerase: K3U93_03830.
28. Acetoacetyl-CoA <=> Acetyl-CoA. 2 Acetyl-CoA <=> CoA + Acetoacetyl-CoA (R00238, EC 2.3.1.16, 2.3.1.9). Catalysed by acetyl-CoA C-acetyltransferase: K3U93_02230, K3U93_03825, K3U93_12685, K3U93_17150, K3U93_17270, K3U93_17425, K3U93_19150, K3U93_22410, K3U93_22530, K3U93_22620; acetyl-CoA acyltransferase: K3U93_03500, K3U93_05955, K3U93_08500, K3U93_15170, K3U93_18715, K3U93_21250.

[Reaction sequence 3]
1. Acetyl-CoA + Oxaloacetate <=> Citrate. Citrate + CoA <=> Acetyl-CoA + H2O + Oxaloacetate (R00351, EC 2.3.3.1, 2.3.3.5). Catalysed by citrate synthase: K3U93_20185, K3U93_20195, K3U93_23665.
2. Citrate <=> Isocitrate. Citrate <=> cis-Aconitate + H2O (R01325, EC 4.2.1.3). Catalysed by aconitate hydratase: K3U93_10390. Then: Isocitrate <=> cis-Aconitate + H2O (R01900, EC 4.2.1.3). Catalysed by aconitate hydratase: K3U93_10390. Alternatively: Citrate <=> Isocitrate (R01324, EC 4.2.1.3). Catalysed by aconitate hydratase: K3U93_10390.
3. Isocitrate <=> 2-Oxoglutarate. Isocitrate + NADP+ <=> Oxalosuccinate + NADPH + H+ (R01899, EC 1.1.1.42). Catalysed by isocitrate dehydrogenase: K3U93_05100. Then: Oxalosuccinate <=> 2-Oxoglutarate + CO2 (R00268, EC 1.1.1.42). Catalysed by isocitrate dehydrogenase: K3U93_05100. Alternatively: Isocitrate + NADP+ <=> 2-Oxoglutarate + CO2 + NADPH + H+ (R00267, EC 1.1.1.42). Catalysed by isocitrate dehydrogenase: K3U93_05100.
4. 2-Oxoglutarate + Enzyme N6-(lipoyl)lysine => [Dihydrolipoyllysine-residue succinyltransferase] S-succinyldihydrolipoyllysine. 2-Oxoglutarate + Thiamin diphosphate <=> 3-Carboxy-1-hydroxypropyl-ThPP + CO2 (R00621, EC 1.2.4.2). Catalysed by multifunctional 2-oxoglutarate metabolism enzyme: K3U93_17990. Then: 3-Carboxy-1-hydroxypropyl-ThPP + Enzyme N6-(lipoyl)lysine <=> [Dihydrolipoyllysine-residue succinyltransferase] S-succinyldihydrolipoyllysine + Thiamin diphosphate (R03316, EC 1.2.4.2). Catalysed by multifunctional 2-oxoglutarate metabolism enzyme: K3U93_17990. Alternatively: 2-Oxoglutarate + Enzyme N6-(lipoyl)lysine <=> [Dihydrolipoyllysine-residue succinyltransferase] S-succinyldihydrolipoyllysine + CO2 (R01700, EC 1.2.4.2). Catalysed by multifunctional 2-oxoglutarate metabolism enzyme: K3U93_17990.
5. [Dihydrolipoyllysine-residue succinyltransferase] S-succinyldihydrolipoyllysine => Succinyl-CoA + Enzyme N6-(dihydrolipoyl)lysine. Succinyl-CoA + Enzyme N6-(dihydrolipoyl)lysine <=> CoA + [Dihydrolipoyllysine-residue succinyltransferase] S-succinyldihydrolipoyllysine (R02570, EC 2.3.1.61). Catalysed by multifunctional 2-oxoglutarate metabolism enzyme: K3U93_17990.
6. Enzyme N6-(dihydrolipoyl)lysine <=> Enzyme N6-(lipoyl)lysine. Enzyme N6-(dihydrolipoyl)lysine + NAD+ <=> Enzyme N6-(lipoyl)lysine + NADH + H+ (R07618, EC 1.8.1.4). Catalysed by dihydrolipoyl dehydrogenase: lpdA (K3U93_21075).
  Alternative to steps 4-5: 2-Oxoglutarate <=> Succinyl-CoA. 2 Reduced ferredoxin + Succinyl-CoA + CO2 + 2 H+ <=> 2 Oxidized ferredoxin + 2-Oxoglutarate + CoA (R01197, EC 1.2.7.11, 1.2.7.3). Catalysed by 2-oxoglutarate/2-oxoacid ferredoxin oxidoreductase subunit alpha: K3U93_16240; 2-oxoglutarate/2-oxoacid ferredoxin oxidoreductase subunit beta: K3U93_16235.
7. Succinyl-CoA <=> Succinate. ATP + Succinate + CoA <=> ADP + Orthophosphate + Succinyl-CoA (R00405, EC 6.2.1.5). Catalysed by succinyl-CoA synthetase alpha subunit: sucD (K3U93_19875); succinyl-CoA synthetase beta subunit: sucC (K3U93_19880).
8. Succinate <=> Fumarate. Quinone + Succinate <=> Hydroquinone + Fumarate (R02164, EC 1.3.5.1). Catalysed by succinate dehydrogenase flavoprotein subunit: K3U93_02255, sdhA (K3U93_05175); succinate dehydrogenase iron-sulfur subunit: K3U93_02250, K3U93_05170; succinate dehydrogenase cytochrome b subunit: sdhC (K3U93_05185); succinate dehydrogenase membrane anchor subunit: K3U93_05180.
9. Fumarate <=> (S)-Malate. (S)-Malate <=> Fumarate + H2O (R01082, EC 4.2.1.2). Catalysed by fumarate hydratase, class II: K3U93_19040.
10. (S)-Malate <=> Oxaloacetate. (S)-Malate + NAD+ <=> Oxaloacetate + NADH + H+ (R00342, EC 1.1.1.37). Catalysed by malate dehydrogenase: K3U93_18010. Alternatively: (S)-Malate + Quinone <=> Oxaloacetate + Hydroquinone (R00361, EC 1.1.5.4). Catalysed by malate dehydrogenase (quinone): mqo (K3U93_08380).

[Reaction sequence 4]
1. 5-Phospho-alpha-D-ribose 1-diphosphate + L-Glutamine <=> 5-Phosphoribosylamine. 5-Phosphoribosylamine + Diphosphate + L-Glutamate <=> L-Glutamine + 5-Phospho-alpha-D-ribose 1-diphosphate + H2O (R01072, EC 2.4.2.14). Catalysed by amidophosphoribosyltransferase: purF (K3U93_21750).
2. 5-Phosphoribosylamine <=> 5'-Phosphoribosylglycinamide. ATP + 5-Phosphoribosylamine + Glycine <=> ADP + Orthophosphate + 5'-Phosphoribosylglycinamide (R04144, EC 6.3.4.13). Catalysed by phosphoribosylamine---glycine ligase: purD (K3U93_22000).
3. 5'-Phosphoribosylglycinamide <=> 5'-Phosphoribosyl-N-formylglycinamide. 10-Formyltetrahydrofolate + 5'-Phosphoribosylglycinamide <=> Tetrahydrofolate + 5'-Phosphoribosyl-N-formylglycinamide (R04325, EC 2.1.2.2). Catalysed by phosphoribosylglycinamide formyltransferase 1: purN (K3U93_19855). Alternatively: Formate + ATP + 5'-Phosphoribosylglycinamide <=> ADP + Orthophosphate + 5'-Phosphoribosyl-N-formylglycinamide (R06974, EC 6.3.1.21). Catalysed by phosphoribosylglycinamide formyltransferase 2: purT (K3U93_02875).
4. 5'-Phosphoribosyl-N-formylglycinamide <=> 2-(Formamido)-N1-(5'-phosphoribosyl)acetamidine. ATP + 5'-Phosphoribosyl-N-formylglycinamide + L-Glutamine + H2O <=> ADP + Orthophosphate + 2-(Formamido)-N1-(5'-phosphoribosyl)acetamidine + L-Glutamate (R04463, EC 6.3.5.3). Catalysed by phosphoribosylformylglycinamidine synthase subunit PurS: purS (K3U93_21875); phosphoribosylformylglycinamidine synthase subunit PurQ / glutaminase: purQ (K3U93_21870); phosphoribosylformylglycinamidine synthase subunit PurL: purL (K3U93_21780).
5. 2-(Formamido)-N1-(5'-phosphoribosyl)acetamidine <=> Aminoimidazole ribotide. ATP + 2-(Formamido)-N1-(5'-phosphoribosyl)acetamidine <=> ADP + Orthophosphate + Aminoimidazole ribotide (R04208, EC 6.3.3.1). Catalysed by phosphoribosylformylglycinamidine cyclo-ligase: purM (K3U93_21745).
6. Aminoimidazole ribotide <=> 5-Carboxyamino-1-(5-phospho-D-ribosyl)imidazole. ATP + Aminoimidazole ribotide + HCO3- <=> ADP + Orthophosphate + 5-Carboxyamino-1-(5-phospho-D-ribosyl)imidazole (R07404, EC 6.3.4.18). Catalysed by 5-(carboxyamino)imidazole ribonucleotide synthase: K3U93_05510.
7. 5-Carboxyamino-1-(5-phospho-D-ribosyl)imidazole <=> 1-(5-Phospho-D-ribosyl)-5-amino-4-imidazolecarboxylate (R07405, EC 5.4.99.18). Catalysed by 5-(carboxyamino)imidazole ribonucleotide mutase: purE (K3U93_05515).
8. 1-(5-Phospho-D-ribosyl)-5-amino-4-imidazolecarboxylate <=> 1-(5'-Phosphoribosyl)-5-amino-4-(N-succinocarboxamide)-imidazole. ATP + 1-(5-Phospho-D-ribosyl)-5-amino-4-imidazolecarboxylate + L-Aspartate <=> ADP + Orthophosphate + 1-(5'-Phosphoribosyl)-5-amino-4-(N-succinocarboxamide)-imidazole (R04591, EC 6.3.2.6). Catalysed by phosphoribosylaminoimidazole-succinocarboxamide synthase: K3U93_21920.
9. 1-(5'-Phosphoribosyl)-5-amino-4-(N-succinocarboxamide)-imidazole <=> 1-(5'-Phosphoribosyl)-5-amino-4-imidazolecarboxamide. 1-(5'-Phosphoribosyl)-5-amino-4-(N-succinocarboxamide)-imidazole <=> Fumarate + 1-(5'-Phosphoribosyl)-5-amino-4-imidazolecarboxamide (R04559, EC 4.3.2.2). Catalysed by adenylosuccinate lyase: purB (K3U93_21955).
10. 1-(5'-Phosphoribosyl)-5-amino-4-imidazolecarboxamide <=> 1-(5'-Phosphoribosyl)-5-formamido-4-imidazolecarboxamide. 10-Formyltetrahydrofolate + 1-(5'-Phosphoribosyl)-5-amino-4-imidazolecarboxamide <=> Tetrahydrofolate + 1-(5'-Phosphoribosyl)-5-formamido-4-imidazolecarboxamide (R04560, EC 2.1.2.3). Catalysed by phosphoribosylaminoimidazolecarboxamide formyltransferase / IMP cyclohydrolase: purH (K3U93_19850).
11. 1-(5'-Phosphoribosyl)-5-formamido-4-imidazolecarboxamide <=> IMP. IMP + H2O <=> 1-(5'-Phosphoribosyl)-5-formamido-4-imidazolecarboxamide (R01127, EC 3.5.4.10). Catalysed by phosphoribosylaminoimidazolecarboxamide formyltransferase / IMP cyclohydrolase: purH.

[Reaction sequence 5]
1. beta-D-Glucose 6-phosphate <=> D-Glucono-1,5-lactone 6-phosphate. beta-D-Glucose 6-phosphate + NADP+ <=> D-Glucono-1,5-lactone 6-phosphate + NADPH + H+ (R02736, EC 1.1.1.363, 1.1.1.49). Catalysed by glucose-6-phosphate 1-dehydrogenase: zwf (K3U93_10250). Alternatively: beta-D-Glucose 6-phosphate + NAD+ <=> D-Glucono-1,5-lactone 6-phosphate + NADH + H+ (R10907, EC 1.1.1.363). Catalysed by glucose-6-phosphate 1-dehydrogenase: zwf.
2. D-Glucono-1,5-lactone 6-phosphate <=> 6-Phospho-D-gluconate. D-Glucono-1,5-lactone 6-phosphate + H2O <=> 6-Phospho-D-gluconate (R02035, EC 3.1.1.31). Catalysed by 6-phosphogluconolactonase: pgl (K3U93_10240).
3. 6-Phospho-D-gluconate <=> D-Ribulose 5-phosphate. 6-Phospho-D-gluconate + NADP+ <=> D-Ribulose 5-phosphate + CO2 + NADPH + H+ (R01528, EC 1.1.1.44). Catalysed by 6-phosphogluconate dehydrogenase: gndA (K3U93_12530), gnd (K3U93_18900). Alternatively: 6-Phospho-D-gluconate + NAD+ <=> D-Ribulose 5-phosphate + CO2 + NADH + H+ (R10221, EC 1.1.1.343). Catalysed by 6-phosphogluconate dehydrogenase: gndA, gnd.
4. D-Ribulose 5-phosphate <=> D-Xylulose 5-phosphate (R01529, EC 5.1.3.1). Catalysed by ribulose-phosphate 3-epimerase: rpe (K3U93_10045).
5. From the product of step 3: D-Ribulose 5-phosphate <=> D-Ribose 5-phosphate. D-Ribose 5-phosphate <=> D-Ribulose 5-phosphate (R01056, EC 5.3.1.6). Catalysed by ribose 5-phosphate isomerase B: K3U93_16295.
6. D-Ribose 5-phosphate + D-Xylulose 5-phosphate <=> Sedoheptulose 7-phosphate + D-Glyceraldehyde 3-phosphate. Sedoheptulose 7-phosphate + D-Glyceraldehyde 3-phosphate <=> D-Ribose 5-phosphate + D-Xylulose 5-phosphate (R01641, EC 2.2.1.1). Catalysed by transketolase: tkt (K3U93_10260).
7. Sedoheptulose 7-phosphate + D-Glyceraldehyde 3-phosphate <=> D-Erythrose 4-phosphate + D-Fructose 6-phosphate (R08575, EC 2.2.1.2). Catalysed by transaldolase: tal (K3U93_10255).
8. D-Erythrose 4-phosphate + D-Xylulose 5-phosphate <=> D-Fructose 6-phosphate + D-Glyceraldehyde 3-phosphate. D-Fructose 6-phosphate + D-Glyceraldehyde 3-phosphate <=> D-Erythrose 4-phosphate + D-Xylulose 5-phosphate (R01067, EC 2.2.1.1). Catalysed by transketolase: tkt.
9. D-Fructose 6-phosphate <=> alpha-D-Glucose 6-phosphate. alpha-D-Glucose 6-phosphate <=> D-Fructose 6-phosphate (R13199, EC 5.3.1.9). Catalysed by glucose-6-phosphate isomerase: pgi (K3U93_19905).
10. alpha-D-Glucose 6-phosphate <=> beta-D-Glucose 6-phosphate (R02739, EC 5.3.1.9). Catalysed by glucose-6-phosphate isomerase: pgi.

[Reaction sequence 6]
1. Pyruvate <=> (S)-2-Acetolactate. (S)-2-Acetolactate + CO2 <=> 2 Pyruvate (R00226, EC 2.2.1.6). Catalysed by acetolactate synthase I/II/III large subunit: K3U93_02070, K3U93_04590, K3U93_07555, K3U93_22355; acetolactate synthase I/III small subunit: ilvN (K3U93_07560).
2. (S)-2-Acetolactate <=> 3-Hydroxy-3-methyl-2-oxobutanoic acid (R05071, EC 1.1.1.86). Catalysed by ketol-acid reductoisomerase: ilvC (K3U93_07565).
3. 3-Hydroxy-3-methyl-2-oxobutanoic acid => (R)-2,3-Dihydroxy-3-methylbutanoate. (R)-2,3-Dihydroxy-3-methylbutanoate + NADP+ <=> 3-Hydroxy-3-methyl-2-oxobutanoic acid + NADPH + H+ (R04440, EC 1.1.1.86). Catalysed by ketol-acid reductoisomerase: ilvC.
  Alternative to steps 2-3: (S)-2-Acetolactate => (R)-2,3-Dihydroxy-3-methylbutanoate. (R)-2,3-Dihydroxy-3-methylbutanoate + NADP+ <=> (S)-2-Acetolactate + NADPH + H+ (R04439, EC 1.1.1.86). Catalysed by ketol-acid reductoisomerase: ilvC.
4. (R)-2,3-Dihydroxy-3-methylbutanoate <=> 3-Methyl-2-oxobutanoic acid. (R)-2,3-Dihydroxy-3-methylbutanoate <=> 3-Methyl-2-oxobutanoic acid + H2O (R04441, EC 4.2.1.9). Catalysed by dihydroxy-acid dehydratase: ilvD (K3U93_01800).
5. 3-Methyl-2-oxobutanoic acid <=> L-Valine. L-Valine + 2-Oxoglutarate <=> 3-Methyl-2-oxobutanoic acid + L-Glutamate (R01214, EC 2.6.1.42). Catalysed by branched-chain amino acid aminotransferase: K3U93_14635.
6. New starting compound: 2-Oxobutanoate <=> (S)-2-Aceto-2-hydroxybutanoate. Pyruvate + 2-Oxobutanoate <=> (S)-2-Aceto-2-hydroxybutanoate + CO2 (R08648, EC 2.2.1.6). Catalysed by acetolactate synthase I/II/III large subunit: K3U93_02070, K3U93_04590, K3U93_07555, K3U93_22355; acetolactate synthase I/III small subunit: ilvN.
7. (S)-2-Aceto-2-hydroxybutanoate <=> (R)-3-Hydroxy-3-methyl-2-oxopentanoate (R05069, EC 1.1.1.86). Catalysed by ketol-acid reductoisomerase: ilvC.
8. (R)-3-Hydroxy-3-methyl-2-oxopentanoate => (R)-2,3-Dihydroxy-3-methylpentanoate. (R)-2,3-Dihydroxy-3-methylpentanoate + NADP+ <=> (R)-3-Hydroxy-3-methyl-2-oxopentanoate + NADPH + H+ (R05068, EC 1.1.1.86). Catalysed by ketol-acid reductoisomerase: ilvC.
9. (R)-2,3-Dihydroxy-3-methylpentanoate <=> (S)-3-Methyl-2-oxopentanoic acid. (R)-2,3-Dihydroxy-3-methylpentanoate <=> (S)-3-Methyl-2-oxopentanoic acid + H2O (R05070, EC 4.2.1.9). Catalysed by dihydroxy-acid dehydratase: ilvD.

Name of this pathway: Metabolic pathways - Mycobacterium malmoense
KEGG pathway mmam01100
Class: Pathway map
